One subsystem of Path2Models BMID000000141290, a genome-scale metabolic model of Ralstonia pickettii (strain 12D): 22 reactions and 28 genes.
The model assigns no subsystems; reactions are grouped by the KEGG pathway of their KEGG reaction, so a group may be only a fragment of its pathway. Arrows are two-way because the pipeline did not curate directions.

1. R02601, EC 4.2.1.-, 4.2.1.80
   H2O + 2-Hydroxy-2,4-pentadienoate <=> 4-hydroxy-2-oxopentanoate  (intracellular)
   Genes: Rpic12D_3544 or MetaCyc_GH9Y_3606_MONOMER
   KEGG R02601

2. 4-hydroxy-2-oxopentanoate pyruvate-lyase (acetaldehyde-forming), EC 4.1.3.39
   pyruvate + acetaldehyde <=> 4-hydroxy-2-oxopentanoate  (intracellular)
   Genes: Rpic12D_3541 or MetaCyc_GH9Y_3603_MONOMER
   KEGG R00750

3. 3-Methylcatechol:oxygen 2,3-oxidoreductase(decyclizing), EC 1.13.11.-, 1.13.11.2
   H(+) + 2-Hydroxy-6-keto-2,4-heptadienoate <=> 3-methylcatechol + dioxygen  (intracellular)
   Genes: Rpic12D_3548 or MetaCyc_GH9Y_3610_MONOMER
   KEGG R04089

4. 1,2-Dihydroxy-6-methylcyclohexa-3,5-dienecarboxylate:NAD+ oxidoreductase (decarboxylating), EC 1.3.1.68
   1,6-dihydroxy-2-methylcyclohexa-2,4-diene-1-carboxylate + NAD(+) <=> NADH(2-) + 3-methylcatechol + CO(2)  (intracellular)
   Genes: Rpic12D_1431
   KEGG R05314

5. 1,6-dihydroxy-5-methylcyclohexa-2,4-dienecarboxylate:NAD+ oxidoreductase (decarboxylating), EC 1.3.1.-
   H(+) + NAD(+) + 1,2-Dihydroxy-3-methylcyclohexa-3,5-dienecarboxylate <=> H(+) + NADH(2-) + 3-methylcatechol + CO(2)  (intracellular)
   Genes: Rpic12D_1431
   KEGG R05309

6. cis-1,2-Dihydroxy-4-methylcyclohexa-3,5-diene-1-carboxylate:NAD+ oxidoreductase (decarboxylating), EC 1.3.1.67
   H(+) + NADH(2-) + CO(2) + 4-methylcatechol <=> H(+) + cis-1,2-dihydroxy-4-methylcyclohexa-3,5-diene-1-carboxylate + NAD(+)  (intracellular)
   Genes: Rpic12D_1431
   KEGG R05292

7. R05290, EC 1.14.12.-, 1.14.12.10
   H(+) + NADH(2-) + p-toluate + dioxygen <=> cis-1,2-dihydroxy-4-methylcyclohexa-3,5-diene-1-carboxylate + NAD(+)  (intracellular)
   Genes: Rpic12D_1428 or Rpic12D_1429 or Rpic12D_1430
   KEGG R05290

8. R05291, EC 1.14.12.-
   H(+) + p-toluate + dioxygen + NADPH <=> cis-1,2-dihydroxy-4-methylcyclohexa-3,5-diene-1-carboxylate + NADP(+)  (intracellular)
   Genes: Rpic12D_1428 or Rpic12D_1429 or Rpic12D_1430
   KEGG R05291

9. cis-1,2-Dihydroxy-4-methylcyclohexa-3,5-diene-1-carboxylate:NADP+ oxidoreductase (decarboxylating), EC 1.3.1.67
   CO(2) + NADPH + 4-methylcatechol <=> cis-1,2-dihydroxy-4-methylcyclohexa-3,5-diene-1-carboxylate + NADP(+)  (intracellular)
   Genes: Rpic12D_1431
   KEGG R05293

10. R05664, EC 1.2.1.28, 1.2.1.7
   H2O + m-tolualdehyde + NADP(+) <=> H(+) + H(+) + m-toluate + NADPH  (intracellular)
   Genes: Rpic12D_1998
   KEGG R05664

11. R05665, EC 1.14.12.-, 1.14.12.10
   H(+) + NADH(2-) + dioxygen + m-toluate <=> NAD(+) + 1,2-Dihydroxy-3-methylcyclohexa-3,5-dienecarboxylate  (intracellular)
   Genes: Rpic12D_1428 or Rpic12D_1429 or Rpic12D_1430
   KEGG R05665

12. acetaldehyde:NAD+ oxidoreductase (CoA-acetylating), EC 1.2.1.10
   H(+) + NADH(2-) + acetyl-CoA(4-) <=> CoA + acetaldehyde + NAD(+)  (intracellular)
   Genes: Rpic12D_3542 or MetaCyc_GH9Y_4772_MONOMER or MetaCyc_GH9Y_3604_MONOMER or MetaCyc_GH9Y_4523_MONOMER or MetaCyc_GH9Y_4648_MONOMER or MetaCyc_GH9Y_4703_MONOMER or MetaCyc_GH9Y_1045_MONOMER or MetaCyc_GH9Y_1425_MONOMER or MetaCyc_GH9Y_2035_MONOMER or MetaCyc_GH9Y_2142_MONOMER or MetaCyc_GH9Y_2200_MONOMER
   KEGG R00228

13. R05428, EC 1.14.12.-
   H(+) + NADH(2-) + dioxygen + o-toluate <=> 1,6-dihydroxy-2-methylcyclohexa-2,4-diene-1-carboxylate + NAD(+)  (intracellular)
   Genes: Rpic12D_1428 or Rpic12D_1429 or Rpic12D_1430
   KEGG R05428

14. 2-hydroxy-5-methyl-cis,cis-muconic semialdehyde:NAD+ 6-oxidoreductase, EC 1.2.1.32
   H2O + 2-Hydroxy-5-methyl-cis,cis-muconic semialdehyde + NAD(+) <=> H(+) + H(+) + NADH(2-) + 2-Hydroxy-5-methyl-cis,cis-muconate  (intracellular)
   Genes: Rpic12D_3546
   KEGG R05353

15. 2-Hydroxy-5-methyl-cis,cis-muconate 2-Oxo-5-methyl-cis-muconate isomerase, EC 5.3.2.-
   2-Hydroxy-5-methyl-cis,cis-muconate <=> 5-methyl-2-oxo-3-hexene-1,6-dioate  (intracellular)
   Genes: Rpic12D_0823 or Rpic12D_3540 or Rpic12D_3847
   KEGG R05389

16. 2-Oxo-5-methyl-cis-muconate carboxy-lyase, EC 4.1.1.77
   H(+) + 5-methyl-2-oxo-3-hexene-1,6-dioate <=> CO(2) + 2-Hydroxy-cis-hex-2,4-dienoate  (intracellular)
   Genes: Rpic12D_3543
   KEGG R05374

17. 2-Hydroxy-5-methyl-cis,cis-muconic semialdehyde formylhydrolase, EC 3.7.1.9
   H2O + 2-Hydroxy-5-methyl-cis,cis-muconic semialdehyde <=> H(+) + 2-Hydroxy-cis-hex-2,4-dienoate + formate  (intracellular)
   Genes: Rpic12D_3545
   KEGG R05296, R05865

18. R05297, EC 4.2.1.132, 4.2.1.80
   2-Hydroxy-cis-hex-2,4-dienoate + H2O <=> 4-hydroxy-2-oxohexanoate  (intracellular)
   Genes: Rpic12D_3544 or MetaCyc_GH9Y_3606_MONOMER
   KEGG R05297, R05864

19. R05298, EC 4.1.3.-, 4.1.3.39
   pyruvate + propanal <=> 4-hydroxy-2-oxohexanoate  (intracellular)
   Genes: Rpic12D_3541 or MetaCyc_GH9Y_3603_MONOMER
   KEGG R05298

20. R05663, EC 1.2.1.28, 1.2.1.7
   H2O + NADP(+) + o-tolualdehyde <=> H(+) + H(+) + NADPH + o-toluate  (intracellular)
   Genes: Rpic12D_1998
   KEGG R05663

21. p-Methylbenzaldehyde:NADP+ oxidoreductase, EC 1.2.1.28, 1.2.1.7
   H2O + p-tolualdehyde + NADP(+) <=> H(+) + H(+) + p-toluate + NADPH  (intracellular)
   Genes: Rpic12D_1998
   KEGG R05289

22. 4-Methylcatechol:oxygen 2,3-oxidoreductase(decyclizing), EC 1.13.11.2
   H(+) + 2-Hydroxy-5-methyl-cis,cis-muconic semialdehyde <=> dioxygen + 4-methylcatechol  (intracellular)
   Genes: Rpic12D_3548 or MetaCyc_GH9Y_3610_MONOMER
   KEGG R05295

Genes: Rpic12D_3541, MetaCyc_GH9Y_3603_MONOMER, Rpic12D_3544, MetaCyc_GH9Y_3606_MONOMER, Rpic12D_3542, MetaCyc_GH9Y_4772_MONOMER, MetaCyc_GH9Y_3604_MONOMER, MetaCyc_GH9Y_4523_MONOMER, MetaCyc_GH9Y_4648_MONOMER, MetaCyc_GH9Y_4703_MONOMER, MetaCyc_GH9Y_1045_MONOMER, MetaCyc_GH9Y_1425_MONOMER, MetaCyc_GH9Y_2035_MONOMER, MetaCyc_GH9Y_2142_MONOMER, MetaCyc_GH9Y_2200_MONOMER, Rpic12D_1428, Rpic12D_1429, Rpic12D_1430, Rpic12D_1431, Rpic12D_1998, Rpic12D_3548, MetaCyc_GH9Y_3610_MONOMER, Rpic12D_3545, Rpic12D_3546, Rpic12D_0823, Rpic12D_3540, Rpic12D_3847, Rpic12D_3543

Subsystem: Xylene degradation